# De Novo Triacylglycerol Biosynthesis TG(20:0/22:0/a-17:0) (SMP0033877, PW034779)

Organism: Homo sapiens
Category: Metabolite Pathway / Metabolic

## Description
A triglyceride (TG, triacylglycerol, TAG, or triacylglyceride) is an ester derived from glycerol and three fatty acids. Triglycerides are the main constituents of body fat in humans and other animals, as well as vegetable fat. They are also present in the blood to enable the bidirectional transference of adipose fat and blood glucose from the liver, and are a major component of human skin oils. (Wikipedia) De novo biosynthesis of triglycerides is also known as the phosphatidic acid pathway, and it is mainly associated with the liver and adipose tissue. All membrane-localized enzymes are coloured dark green in the image. First, dihydroxyacetone phosphate (or glycerone phosphate) from glycolysis is used by the cytosolic enzyme glycerol-3-phosphate dehydrogenase [NAD(+)] to synthesize sn-glycerol 3-phosphate. Second, the mitochondrial outer membrane enzyme glycerol-3-phosphate acyltransferase esterifies an acyl-group to the sn-1 position of sn-glycerol 3-phosphate to form 1-acyl-sn-glycerol 3-phosphate (lysophosphatidic acid or LPA). The next three steps are localized to the endoplasmic reticulum membrane. The enzyme 1-acyl-sn-glycerol-3-phosphate acyltransferase converts LPA into phosphatidic acid (1,2-diacyl-sn-glycerol 3-phosphate) by esterifying an acyl-group to the sn-2 position of the glycerol backbone. Next, magnesium-dependent phosphatidate phosphatase catalyzes the conversion of phosphatidic acid into diacylglycerol. Last, the enzyme diacylglycerol O-acyltransferase synthesizes triacylglycerol from diacylglycerol and a fatty acyl-CoA.

## Proteins
Glycerol-3-phosphate acyltransferase 1, mitochondrial (GPAM, Q9HCL2); Glycerol-3-phosphate dehydrogenase [NAD(+)], cytoplasmic (GPD1, P21695); 1-acyl-sn-glycerol-3-phosphate acyltransferase alpha (AGPAT1, Q99943); Diacylglycerol O-acyltransferase 1 (DGAT1, O75907); Phosphatidate phosphatase LPIN1 (LPIN1, Q14693)

## Metabolites
Anteisoheptadecanoyl-CoA; Coenzyme A; DG(20:0/22:0/0:0); Dihydroxyacetone phosphate; Docosanoyl-CoA; Eicosanoyl-CoA; Glycerol 3-phosphate; Hydrogen Ion; LPA(20:0/0:0); NAD; NADH; PA(20:0/22:0); Phosphate; TG(20:0/22:0/a-17:0); Water

## Reactions
1. NADH + Dihydroxyacetone phosphate + Hydrogen Ion => NAD + Glycerol 3-phosphate; catalyst: Glycerol-3-phosphate dehydrogenase [NAD(+)], cytoplasmic (GPD1)
2. Eicosanoyl-CoA + Glycerol 3-phosphate => Coenzyme A + LPA(20:0/0:0); catalyst: Glycerol-3-phosphate acyltransferase 1, mitochondrial (GPAM)
3. LPA(20:0/0:0) + Docosanoyl-CoA => Coenzyme A + PA(20:0/22:0); catalyst: 1-acyl-sn-glycerol-3-phosphate acyltransferase alpha (AGPAT1)
4. Water + PA(20:0/22:0) => Phosphate + DG(20:0/22:0/0:0); catalyst: Phosphatidate phosphatase LPIN1 (LPIN1)
5. Anteisoheptadecanoyl-CoA + DG(20:0/22:0/0:0) => Coenzyme A + TG(20:0/22:0/a-17:0); catalyst: Diacylglycerol O-acyltransferase 1 (DGAT1)

## Linked pathways
Glycolysis via Dihydroxyacetone phosphate

## References
PMID 18238778, PMID 21873652, PMID 16214399, PMID 8944226, PMID 24549054, PMID 7772607, PMID 14702039, PMID 17974005